# Degradation of aromatic compounds - Candidatus Nitricoxidivorans perseverans
KEGG pathway npv01220
Organism: Candidatus Nitricoxidivorans perseverans (Prokaryotes > Bacteria > Betaproteobacteria > Nitricoxidivorans)
Genes are placed on KEGG's reference pathway by orthology. The organism may not use every step.
Class: Pathway map

Reactions
  2-Oxo-2,3-dihydrofuran-5-acetate => 3-Oxoadipate. 2-Oxo-2,3-dihydrofuran-5-acetate + H2O <=> 3-Oxoadipate (R02991, EC 3.1.1.24). Catalysed by 3-oxoadipate enol-lactonase: pcaD (OHM77_07505).
  Phenol => 4-Hydroxybenzoate. 4-Hydroxybenzoate <=> Phenol + CO2 (R01238, EC 4.1.1.61). Catalysed by flavin prenyltransferase: OHM77_10020.
